Phycisphaera-mikurensis (paromita98/RECONSTRUCTION-OF-GENOME-SCALE-METABOLIC-MODEL): octanoyl-[acyl-carrier protein] biosynthesis (mitochondria, yeast)
Organism: Phycisphaera mikurensis
48 reactions and 4 genes.

1. (3R)-3-Hydroxybutanoyl-[acyl-carrier-protein] hydro-lyase (rxn05329_c0), EC 4.2.1.59, 4.2.1.58, 4.2.1.60, 4.2.1.61
   (R)-3-Hydroxybutanoyl-[acyl-carrier protein] => H2O + But-2-enoyl-[acyl-carrier protein]  (cytosol)

2. 3-hydroxyacyl-[acyl-carrier-protein] dehydratase (n-C4:0) (rxn07981_c0), EC 4.2.1.59, 4.2.1.58, 4.2.1.60, 4.2.1.61
   (R)-3-Hydroxyacyl-[acyl-carrier protein] <=> H2O + But-2-enoyl-[acyl-carrier protein]  (cytosol)

3. (3R)-3-Hydroxybutanoyl-[acyl-carrier-protein] hydro-lyase (rxn05330_c0), EC 2.3.1.86
   D-3-Hydroxyhexanoyl-[acp] <=> H2O + (2E)-Hexenoyl-[acp]  (cytosol)

4. Hexanoyl-[acyl-carrier protein]:oxoacyl- and enoyl-reducing and thioester-hydrolysing) (rxn05357_c0), EC 2.3.1.86, 2.3.1.85
   H+ + NADPH + (2E)-Hexenoyl-[acp] => NADP + Hexanoyl-ACP  (cytosol)

5. hexanoyl-[acyl-carrier protein]:malonyl-[acyl-carrier-protein] C-acyltransferase (decarboxylating) (rxn05350_c0), EC 2.3.1.179, 2.3.1.41
   H+ + Hexanoyl-ACP + Malonyl-acyl-carrierprotein- => CO2 + 3-oxooctanoyl-acp + ACP  (cytosol)
   Genes: NC_017080_1_2032234_2031251 or NC_017080_1_2698857_2697613 or NC_017080_1_347468_346191

6. (3R)-3-Hydroxyoctanoyl-[acyl-carrier-protein]:NADP+ oxidoreductase (rxn05341_c0), EC 1.1.1.100
   NADP + (R)-3-Hydroxyoctanoyl-[acyl-carrier protein] <=> H+ + NADPH + 3-oxooctanoyl-acp  (cytosol)
   Genes: NC_017080_1_2700291_2699545

7. (3R)-3-Hydroxypalmitoyl-[acyl-carrier-protein] hydro-lyase (rxn05332_c0), EC 2.3.1.86
   R-3-hydroxypalmitoyl-acyl-carrierprotein- <=> H2O + (2E)-Hexadecenoyl-[acp]  (cytosol)

8. trans hexadecenoyl-[acp] reductase (NADPH, B-specific) (rxn08393_c0), EC 1.3.1.39, 1.3.1.10
   H+ + NADPH + (2E)-Hexadecenoyl-[acp] <=> NADP + Palmitoyl-ACP  (cytosol)

9. 3-oxoacyl-[acyl-carrier-protein] synthase (n-C18:0) (rxn08001_c0), EC 2.3.1.179, 2.3.1.41
   H+ + Malonyl-acyl-carrierprotein- + Palmitoyl-ACP => CO2 + ACP + 3-Oxooctadecanoyl-[acyl-carrier protein]  (cytosol)
   Genes: NC_017080_1_2698857_2697613 or NC_017080_1_347468_346191

10. 3-oxoacyl-[acyl-carrier-protein] reductase (n-C18:0) (rxn07992_c0), EC 1.1.1.100
   H+ + NADPH + 3-Oxooctadecanoyl-[acyl-carrier protein] <=> NADP + R-3-Hydroxyoctadecanoyl-acyl-carrierprotein-  (cytosol)
   Genes: NC_017080_1_2700291_2699545

11. 3-hydroxyacyl-[acyl-carrier-protein] dehydratase (n-C18:0) (rxn07979_c0), EC 4.2.1.59, 4.2.1.58, 4.2.1.60, 4.2.1.61
   R-3-Hydroxyoctadecanoyl-acyl-carrierprotein- => H2O + trans-octadec-2-enoyl-[acyl-carrier protein]  (cytosol)

12. (3R)-3-Hydroxybutanoyl-[acyl-carrier-protein] hydro-lyase (rxn05334_c0), EC 2.3.1.86
   (R)-3-Hydroxyoctanoyl-[acyl-carrier protein] => H2O + (2E)-Octenoyl-[acp]  (cytosol)

13. Octanoyl-[acyl-carrier protein]:malonyl-CoA C-acyltransferase(decarboxylating, oxoacyl- and enoyl-reducing and thioester-hydrolysing) (rxn05352_c0), EC 2.3.1.86, 2.3.1.85
   H+ + NADPH + (2E)-Octenoyl-[acp] => NADP + Octanoyl-ACP  (cytosol)

14. Octanoyl-[acyl-carrier protein]:malonyl-[acyl-carrier-protein] C-acyltransferase (decarboxylating) (rxn05343_c0), EC 2.3.1.179, 2.3.1.41
   H+ + Octanoyl-ACP + Malonyl-acyl-carrierprotein- => CO2 + 3-oxodecanoyl-acp + ACP  (cytosol)
   Genes: NC_017080_1_2032234_2031251 or NC_017080_1_2698857_2697613 or NC_017080_1_347468_346191

15. (3R)-3-Hydroxydecanoyl-[acyl-carrier-protein]:NADP+ oxidoreductase (rxn05338_c0), EC 1.1.1.100
   H+ + NADPH + 3-oxodecanoyl-acp => NADP + (R)-3-Hydroxydecanoyl-[acyl-carrier protein]  (cytosol)
   Genes: NC_017080_1_2700291_2699545

16. (3R)-3-Hydroxybutanoyl-[acyl-carrier-protein] hydro-lyase (rxn05333_c0), EC 2.3.1.86
   (R)-3-Hydroxydecanoyl-[acyl-carrier protein] <=> H2O + (2E)-Decenoyl-[acp]  (cytosol)

17. (3R)-3-Hydroxypalmitoyl-[acyl-carrier-protein] hydro-lyase (rxn05335_c0), EC 2.3.1.86
   HMA <=> H2O + (2E)-Tetradecenoyl-[acp]  (cytosol)

18. (3R)-3-Hydroxypalmitoyl-[acyl-carrier-protein]:NADP+ oxidoreductase (rxn05336_c0), EC 1.1.1.100
   NADP + R-3-hydroxypalmitoyl-acyl-carrierprotein- <=> H+ + NADPH + 3-oxohexadecanoyl-acp  (cytosol)
   Genes: NC_017080_1_2700291_2699545

19. (3R)-3-Hydroxyhexanoyl-[acyl-carrier-protein]:NADP+ oxidoreductase (rxn05337_c0), EC 1.1.1.100
   NADP + D-3-Hydroxyhexanoyl-[acp] <=> H+ + NADPH + 3-Oxohexanoyl-[acp]  (cytosol)
   Genes: NC_017080_1_2700291_2699545

20. (3R)-3-Hydroxybutanoyl-[acyl-carrier protein]:NADP+ oxidoreductase (rxn05339_c0), EC 1.1.1.100
   NADP + (R)-3-Hydroxybutanoyl-[acyl-carrier protein] <=> H+ + NADPH + Acetoacetyl-ACP  (cytosol)
   Genes: NC_017080_1_2700291_2699545

21. (3R)-3-Hydroxydodecanoyl-[acyl-carrier-protein]:NADP+ oxidoreductase (rxn05340_c0), EC 1.1.1.100
   NADP + D-3-Hydroxydodecanoyl-[acp] <=> H+ + NADPH + 3-oxododecanoyl-acp  (cytosol)
   Genes: NC_017080_1_2700291_2699545

22. (3R)-3-Hydroxytetradecanoyl-[acyl-carrier-protein]:NADP+ oxidoreductase (rxn05342_c0), EC 1.1.1.100
   NADP + HMA <=> H+ + NADPH + 3-oxotetradecanoyl-acp  (cytosol)
   Genes: NC_017080_1_2700291_2699545

23. Tetradecanoyl-[acyl-carrier protein]:malonyl-[acyl-carrier-protein] C-acyltransferase (decarboxylating) (rxn05344_c0), EC 2.3.1.179, 2.3.1.41
   H+ + Myristoyl-ACP + Malonyl-acyl-carrierprotein- => CO2 + 3-oxohexadecanoyl-acp + ACP  (cytosol)
   Genes: NC_017080_1_2032234_2031251 or NC_017080_1_2698857_2697613 or NC_017080_1_347468_346191

24. butyryl-[acyl-carrier protein]:malonyl-[acyl-carrier-protein] C-acyltransferase (decarboxylating) (rxn05346_c0), EC 2.3.1.179, 2.3.1.41
   H+ + Butyryl-ACP + Malonyl-acyl-carrierprotein- => CO2 + 3-Oxohexanoyl-[acp] + ACP  (cytosol)
   Genes: NC_017080_1_2032234_2031251 or NC_017080_1_2698857_2697613 or NC_017080_1_347468_346191

25. Decanoyl-[acyl-carrier protein]:malonyl-[acyl-carrier-protein] C-acyltransferase (decarboxylating) (rxn05348_c0), EC 2.3.1.179, 2.3.1.41
   H+ + Decanoyl-ACP + Malonyl-acyl-carrierprotein- => CO2 + 3-oxododecanoyl-acp + ACP  (cytosol)
   Genes: NC_017080_1_2032234_2031251 or NC_017080_1_2698857_2697613 or NC_017080_1_347468_346191

26. Dodecanoyl-[acyl-carrier protein]: malonyl-CoA C-acyltransferase(decarboxylating, oxoacyl- and enoyl-reducing and thioester-hydrolysing) (rxn05355_c0), EC 2.3.1.86, 2.3.1.85
   H+ + NADPH + (2E)-Dodecenoyl-[acp] => NADP + Dodecanoyl-ACP  (cytosol)

27. dodecanoyl-[acyl-carrier-protein]:malonyl-[acyl-carrier-protein] C-acyltransferase (decarboxylating) (rxn05345_c0), EC 2.3.1.179, 2.3.1.41
   H+ + Dodecanoyl-ACP + Malonyl-acyl-carrierprotein- => CO2 + 3-oxotetradecanoyl-acp + ACP  (cytosol)
   Genes: NC_017080_1_2032234_2031251 or NC_017080_1_2698857_2697613 or NC_017080_1_347468_346191

28. Acyl-[acyl-carrier protein]:NADP+ oxidoreductase (A-specific) (rxn05995_c0), EC 1.3.1.39, 1.3.1.10
   H+ + NADPH + trans-2,3-Dehydroacyl-[acyl-carrier protein] => NADP + Acyl-[acyl-carrier protein]  (cytosol)

29. (3R)-3-Hydroxypalmitoyl-[acyl-carrier protein] hydro-lyase (rxn06698_c0), EC 4.2.1.59, 4.2.1.58, 4.2.1.60, 4.2.1.61
   R-3-hydroxypalmitoyl-acyl-carrierprotein- <=> H2O + 2-Hexadecenoyl-[acyl-carrier protein]  (cytosol)

30. 3-oxoacyl-[acyl-carrier-protein] synthase (n-C12:1) (rxn07997_c0), EC 2.3.1.179, 2.3.1.41
   H+ + Malonyl-acyl-carrierprotein- + cis-dec-3-enoyl-[acyl-carrier protein] => CO2 + ACP + 3-oxo-cis-dodec-5-enoyl-[acyl-carrier protein]  (cytosol)
   Genes: NC_017080_1_2698857_2697613 or NC_017080_1_347468_346191

31. 3-oxoacyl-[acyl-carrier-protein] reductase (n-C12:1) (rxn07987_c0), EC 1.1.1.100
   H+ + NADPH + 3-oxo-cis-dodec-5-enoyl-[acyl-carrier protein] <=> NADP + (R)-3-hydroxy-cis-dodec-5-enoyl-[acyl-carrier protein]  (cytosol)
   Genes: NC_017080_1_2700291_2699545

32. 3-hydroxyacyl-[acyl-carrier-protein] dehydratase (n-C12:1) (rxn07976_c0), EC 4.2.1.59, 4.2.1.58, 4.2.1.60, 4.2.1.61
   (R)-3-hydroxy-cis-dodec-5-enoyl-[acyl-carrier protein] => H2O + trans-3-cis-5-dodecenoyl-[acyl-carrier protein]  (cytosol)

33. 3-oxoacyl-[acyl-carrier-protein] synthase (n-C14:1) (rxn07998_c0), EC 2.3.1.179, 2.3.1.41
   H+ + Malonyl-acyl-carrierprotein- + cis-dodec-5-enoyl-[acyl-carrier protein] => CO2 + ACP + 3-oxo-cis-myristol-7-eoyl-[acyl-carrier protein]  (cytosol)
   Genes: NC_017080_1_2698857_2697613 or NC_017080_1_347468_346191

34. 3-oxoacyl-[acyl-carrier-protein] reductase (n-C14:1) (rxn07989_c0), EC 1.1.1.100
   H+ + NADPH + 3-oxo-cis-myristol-7-eoyl-[acyl-carrier protein] <=> NADP + (R)-3-hydroxy-cis-myristol-7-eoyl-[acyl-carrier protein]  (cytosol)
   Genes: NC_017080_1_2700291_2699545

35. 3-hydroxyacyl-[acyl-carrier-protein] dehydratase (n-C14:1) (rxn07977_c0), EC 4.2.1.59, 4.2.1.58, 4.2.1.60, 4.2.1.61
   (R)-3-hydroxy-cis-myristol-7-eoyl-[acyl-carrier protein] => H2O + trans-3-cis-7-myristoleoyl-[acyl-carrier protein]  (cytosol)

36. 3-oxoacyl-[acyl-carrier-protein] synthase (n-C16:1) (rxn08000_c0), EC 2.3.1.179, 2.3.1.41
   H+ + Malonyl-acyl-carrierprotein- + Tetradecenoyl-ACP => CO2 + ACP + 3-oxo-cis-palm-9-eoyl-[acyl-carrier protein]  (cytosol)
   Genes: NC_017080_1_2698857_2697613 or NC_017080_1_347468_346191

37. 3-oxoacyl-[acyl-carrier-protein] reductase (n-C16:1) (rxn07991_c0), EC 1.1.1.100
   H+ + NADPH + 3-oxo-cis-palm-9-eoyl-[acyl-carrier protein] <=> NADP + (R)-3-hydroxy-cis-palm-9-eoyl-[acyl-carrier protein]  (cytosol)
   Genes: NC_017080_1_2700291_2699545

38. 3-hydroxyacyl-[acyl-carrier-protein] dehydratase (n-C16:1) (rxn07978_c0), EC 4.2.1.59, 4.2.1.58, 4.2.1.60, 4.2.1.61
   (R)-3-hydroxy-cis-palm-9-eoyl-[acyl-carrier protein] => H2O + trans-3-cis-9-palmitoleoyl-[acyl-carrier protein]  (cytosol)

39. 3-oxoacyl-[acyl-carrier-protein] synthase (n-C18:1) (rxn08002_c0), EC 2.3.1.179, 2.3.1.41
   H+ + Malonyl-acyl-carrierprotein- + Hexadecenoyl-ACP => CO2 + ACP + 3-oxo-cis-vacc-11-enoyl-[acyl-carrier protein]  (cytosol)
   Genes: NC_017080_1_2698857_2697613 or NC_017080_1_347468_346191

40. 3-oxoacyl-[acyl-carrier-protein] reductase (n-C18:1) (rxn07993_c0), EC 1.1.1.100
   H+ + NADPH + 3-oxo-cis-vacc-11-enoyl-[acyl-carrier protein] <=> NADP + (R)-3-hydroxy-cis-vacc-11-enoyl-[acyl-carrier protein]  (cytosol)
   Genes: NC_017080_1_2700291_2699545

41. 3-hydroxyacyl-[acyl-carrier-protein] dehydratase (n-C18:1) (rxn07980_c0), EC 4.2.1.59, 4.2.1.58, 4.2.1.60, 4.2.1.61
   (R)-3-hydroxy-cis-vacc-11-enoyl-[acyl-carrier protein] => H2O + trans-3-cis-11-vacceoyl-[acyl-carrier protein]  (cytosol)

42. b-ketoacyl synthetase (Iso-C14:0) (rxn13667_c0), EC 2.3.1.179, 2.3.1.41
   12 H+ + 8 NADPH + 4 Malonyl-acyl-carrierprotein- + Iso-C6:0 ACP => 4 CO2 + 4 H2O + 8 NADP + 4 ACP + Iso-C14:0 ACP  (cytosol)
   Genes: NC_017080_1_2698857_2697613 or NC_017080_1_347468_346191

43. b-ketoacyl synthetase (Iso-C15:0) (rxn13668_c0), EC 2.3.1.179, 2.3.1.41
   12 H+ + 8 NADPH + 4 Malonyl-acyl-carrierprotein- + Iso-C7:0 ACP => 4 CO2 + 4 H2O + 8 NADP + 4 ACP + iso-C15:0 ACP  (cytosol)
   Genes: NC_017080_1_2698857_2697613 or NC_017080_1_347468_346191

44. b-ketoacyl synthetase (C15:0) (rxn13669_c0), EC 2.3.1.179, 2.3.1.41
   15 H+ + 10 NADPH + 5 Malonyl-acyl-carrierprotein- + Fatty Acid (n-C5:0 ACP) => 5 CO2 + 5 H2O + 10 NADP + 5 ACP + pentadecanoyl-ACP (n-C15:0ACP)  (cytosol)
   Genes: NC_017080_1_2698857_2697613 or NC_017080_1_347468_346191

45. b-ketoacyl synthetase (Iso-C16:0) (rxn13671_c0), EC 2.3.1.179, 2.3.1.41
   15 H+ + 10 NADPH + 5 Malonyl-acyl-carrierprotein- + Iso-C6:0 ACP => 5 CO2 + 5 H2O + 10 NADP + 5 ACP + Iso-C16:0 ACP  (cytosol)
   Genes: NC_017080_1_2698857_2697613 or NC_017080_1_347468_346191

46. b-ketoacyl synthetase (C17:0) (rxn13673_c0), EC 2.3.1.179, 2.3.1.41
   18 H+ + 12 NADPH + 6 Malonyl-acyl-carrierprotein- + Fatty Acid (n-C5:0 ACP) => 6 CO2 + 6 H2O + 12 NADP + 6 ACP + heptadecanoyl-ACP (n-C17:0ACP)  (cytosol)
   Genes: NC_017080_1_2698857_2697613 or NC_017080_1_347468_346191

47. MALONYL-ACPDECARBOX-RXN (rxn27984_c0), EC 2.3.1.179, 2.3.1.41
   H+ + Malonyl-acyl-carrierprotein- => CO2 + Acetyl-ACP  (cytosol)
   Genes: NC_017080_1_2698857_2697613 or NC_017080_1_347468_346191

48. Acyl-[acyl-carrier-protein]:malonyl-[acyl-carrier-protein] C-acyltransferase (decarboxylating) (rxn05347_c0), EC 2.3.1.179, 2.3.1.41
   H+ + Malonyl-acyl-carrierprotein- + Acetyl-ACP => CO2 + Acetoacetyl-ACP + ACP  (cytosol)
   Genes: NC_017080_1_2032234_2031251 or NC_017080_1_2698857_2697613 or NC_017080_1_347468_346191